Alanine, aspartate and glutamate metabolism in Roseobacter litoralis Och 149
Subsystem of KBase model GCF_000154785.2, a genome-scale metabolic model of Roseobacter litoralis Och 149. It holds 13 reactions and 25 genes.
The model file names no subsystems; reactions are grouped by the subsystem or pathway that their identifiers have in BiGG, VMH, KEGG or MetaCyc, so a group may be only a fragment of its pathway.

1. (S)-1-pyrroline-5-carboxylate:NAD+ oxidoreductase, EC 1.5.1.12
   2 H2O + NAD + 1-Pyrroline-5-carboxylate <=> NADH + L-Glutamate + H+  (cytosol)
   Genes: RLO149_RS09950

2. L-glutamine:D-fructose-6-phosphate isomerase (deaminating), EC 2.6.1.16
   L-Glutamine + D-fructose-6-phosphate <=> L-Glutamate + D-Glucosamine phosphate  (cytosol)
   Genes: RLO149_RS12260 and RLO149_RS08310

3. L-Glutamate:NAD+ oxidoreductase (deaminating), EC 1.4.1.2, 1.4.1.3, 1.4.1.4
   H2O + NAD + L-Glutamate <=> NADH + NH3 + 2-Oxoglutarate + H+  (cytosol)
   Genes: RLO149_RS14250

4. L-Glutamate:NADP+ oxidoreductase (deaminating), EC 1.4.1.3, 1.4.1.4
   H2O + NADP + L-Glutamate <=> NADPH + NH3 + 2-Oxoglutarate + H+  (cytosol)
   Genes: RLO149_RS14250 and RLO149_RS00560

5. L-Aspartate:2-oxoglutarate aminotransferase, EC 2.6.1.1
   2-Oxoglutarate + L-Aspartate <=> L-Glutamate + Oxaloacetate  (cytosol)
   Genes: RLO149_RS14020 and RLO149_RS00695 and RLO149_RS11760 and RLO149_RS02660

6. L-Glutamate:ammonia ligase (ADP-forming), EC 6.3.1.2
   ATP + NH3 + L-Glutamate => ADP + Phosphate + L-Glutamine + H+  (cytosol)
   Genes: RLO149_RS02865 and RLO149_RS09650

7. L-aspartate:L-glutamine amido-ligase (AMP-forming), EC 6.3.5.4
   H2O + ATP + L-Aspartate + L-Glutamine => PPi + AMP + L-Glutamate + 2 H+ + L-Asparagine  (cytosol)
   Genes: RLO149_RS02940

8. L-Glutamate:NADP+ oxidoreductase (transaminating), EC 1.4.1.13
   NADP + 2 L-Glutamate <=> NADPH + 2-Oxoglutarate + L-Glutamine + H+  (cytosol)
   Genes: RLO149_RS17750 and RLO149_RS11040 and RLO149_RS02870 and RLO149_RS19150 and RLO149_RS19165 and RLO149_RS05925 and RLO149_RS14840

9. L-Glutamine amidohydrolase, EC 3.5.1.2, 3.5.1.38, 6.3.5.4
   H2O + L-Glutamine => NH3 + L-Glutamate  (cytosol)
   Genes: RLO149_RS09055 or RLO149_RS17330

10. Succinate-semialdehyde:NAD+ oxidoreductase, EC 1.2.1.16, 1.2.1.24
   H2O + NAD + 4-Oxobutanoate => NADH + Succinate + 2 H+  (cytosol)
   Genes: RLO149_RS00620

11. L-Alanine:NAD+ oxidoreductase (deaminating), EC 1.4.1.1
   H2O + NAD + L-Alanine <=> NADH + NH3 + Pyruvate + H+  (cytosol)
   Genes: RLO149_RS01165

12. L-Citrulline:L-aspartate ligase (AMP-forming), EC 6.3.4.5
   ATP + L-Aspartate + Citrulline <=> PPi + AMP + 2 H+ + L-Argininosuccinate  (cytosol)
   Genes: RLO149_RS20295

13. 2-(Nomega-L-arginino)succinate arginine-lyase (fumarate-forming), EC 4.3.2.1
   L-Argininosuccinate <=> L-Arginine + Fumarate  (cytosol)
   Genes: RLO149_RS15155

Genes: RLO149_RS02940, RLO149_RS15155, RLO149_RS12260, RLO149_RS08310, RLO149_RS09950, RLO149_RS14250, RLO149_RS00620, RLO149_RS02865, RLO149_RS09650, RLO149_RS09055, RLO149_RS17330, RLO149_RS00560, RLO149_RS01165, RLO149_RS14020, RLO149_RS00695, RLO149_RS11760, RLO149_RS02660, RLO149_RS20295, RLO149_RS17750, RLO149_RS11040, RLO149_RS02870, RLO149_RS19150, RLO149_RS19165, RLO149_RS05925, RLO149_RS14840